Lactobacillus paracasei subsp. paracasei Lpp70 (Tjmoutinho/Lactobacillus): Reactions with no subsystem (part 2 of 2)
Organism: Lacticaseibacillus paracasei subsp. paracasei Lpp70
282 reactions and 203 genes.

reaction | equation | compartment | EC | gene rule | PMID
Maltodextrin glucosidase (maltoheptaose) | H2O + Maltoheptaose <-> D-Glucose + Maltohexaose | cytosol | - | 1256198_._3_._peg_._2219 | -
beta-glucosidase (methyl-alpha-D-glucoside) | H2O + alpha-Methyl-D-glucoside <-> D-Glucose + Methanol | cytosol | 3.2.1.21 | 1256198_._3_._peg_._1969 | -
beta-glucosidase | H2O + beta-Methylglucoside <-> D-Glucose + Methanol | cytosol | 3.2.1.21 | 1256198_._3_._peg_._1969 | -
Gal-beta1->3GalNAc-beta1->4Gal-beta1->4Glc-beta1->1'Cer galactohydrolase | H2O + GA1 <-> Galactose + GA2 | cytosol | 3.2.1.23 | 1256198_._3_._peg_._1649 or 1256198_._3_._peg_._1650 | -
rxn06752 | H2O + GM2 <-> Neu5Ac + GA2 | cytosol | 3.2.1.18 | 1256198_._3_._peg_._1969 | -
rxn06394 | Neu5Ac + LacCer <-> H2O + GM3 | cytosol | 3.2.1.18 | 1256198_._3_._peg_._1969 | -
rxn03467 | H2O + GT1b <-> Neu5Ac + GD1b | cytosol | 3.2.1.18 | 1256198_._3_._peg_._1969 | -
rxn06760 | Neu5Ac + GM1 <-> H2O + GD1a | cytosol | 3.2.1.18 | 1256198_._3_._peg_._1969 | -
rxn03185 | CMP-N-acetylneuraminate + GD1a <-> CMP + H+ + GT1b | cytosol | 2.4.99.8 | 1256198_._3_._peg_._1307 | -
rxn06759 | CMP-N-acetylneuraminate + GM1 <-> CMP + H+ + GD1b | cytosol | 2.4.99.8 | 1256198_._3_._peg_._1307 | -
ATP:nucleoside-phosphate phosphotransferase | ATP + Nucleoside phosphate <-> ADP + NDP | cytosol | 2.7.4.4 | 1256198_._3_._peg_._2753 | -
myristoyl-lipoteichoic acid synthesis (n=24), unlinked, D-alanine substituted | 24 ATP + 24 D-Alanine + Myristoyllipoteichoic acid (n=24), linked, unsubstituted -> 24 PPi + 24 AMP + 50 H+ + Myristoyllipoteichoic acid (n=24), linked, D-alanine substituted | cytosol | - | 1256198_._3_._peg_._472 | -
diacylglycerol kinase (n-C14:1) | ATP + 1,2-Diacyl-sn-glycerol ditetradec-7-enoyl <-> ADP + 1,2-ditetradec-7-enoyl-sn-glycerol 3-phosphate | cytosol | 2.7.1.107 | 1256198_._3_._peg_._1383 | -
CDP-diacylglycerol synthetase (n-C14:1) | CTP + 1,2-ditetradec-7-enoyl-sn-glycerol 3-phosphate <-> PPi + H+ + CDP-1,2-ditetradec-7-enoylglycerol | cytosol | 2.7.7.41 | 1256198_._3_._peg_._1686 | -
O3-acetyl-L-serine:thiosulfate 2-amino-2-carboxyethyltransferase (reducing, L-cysteine-forming) | H2S2O3 + O-Acetyl-L-serine + trdrd -> Acetate + H+ + Sulfite + L-Cysteine + trdox | cytosol | 2.5.1.47, 2.5.1.49 | 1256198_._3_._peg_._711 | -
citrate oxaloacetate-lyase (forming acetate from the pro-S carboxymethyl group of citrate) | Citrate <-> Acetate + Oxaloacetate | cytosol | 4.1.3.6 | 1256198_._3_._peg_._17 or 1256198_._3_._peg_._16 or 1256198_._3_._peg_._18 | -
rxn02687 | NAD + (R)-Mandelate <-> NADH + H+ + Benzoylformate | cytosol | 1.1.1.379, 1.2.1.- | 1256198_._3_._peg_._353 | -
4-methyl-pentanoyl-ACP:malonyl-[acyl-carrier-protein] C-acyltransferase (decarboxylating) | Malonyl-acyl-carrierprotein- + 4-methyl-pentanoyl-ACP -> CO2 + ACP + 6-methyl-3-oxo-heptanoyl-ACP | cytosol | 2.3.1.0 | 1256198_._3_._peg_._1937 and 1256198_._3_._peg_._2283 | -
ATP:sedoheptulose 1-phosphotransferase | ATP + Volemulose <-> ADP + Sedoheptulose 1-phosphate | cytosol | 2.7.1.3 | 1256198_._3_._peg_._1981 | -
reduced-riboflavin:NAD+ oxidoreductase | NADH + 2 H+ + Riboflavin <-> NAD + Reduced riboflavin | cytosol | 1.5.1.30, 1.5.1.41 | 1256198_._3_._peg_._1310 | -
2-Acetolactate carboxy-lyase | H+ + ALCTT -> CO2 + ACTN | cytosol | 4.1.1.5 | 1256198_._3_._peg_._1249 | -
NAD kinase (dTTP) | NAD + TTP <-> NADP + H+ + dTDP | cytosol | 2.7.1.23 | 1256198_._3_._peg_._1040 | -
methionyl aminopeptidase | H2O + gly-pro-L -> Glycine + L-Proline | cytosol | - | 1256198_._3_._peg_._2312 or 1256198_._3_._peg_._2481 | -
lactate oxidation | L-Lactate + Ubiquinone-8 -> Pyruvate + Ubiquinol-8 | cytosol | 1.1.2.3 | 1256198_._3_._peg_._1710 or 1256198_._3_._peg_._228 or 1256198_._3_._peg_._369 or 1256198_._3_._peg_._461 | -
2-Acetolactate pyruvate-lyase (carboxylating) | TPP + ALCTT <-> Pyruvate + 2-Hydroxyethyl-ThPP | cytosol | 2.2.1.6 | 1256198_._3_._peg_._1248 | -
6-methyl-heptanoyl-ACP:malonyl-[acyl-carrier-protein] C-acyltransferase (decarboxylating) | Malonyl-acyl-carrierprotein- + 6-methyl-heptanoyl-ACP -> CO2 + ACP + 8-methyl-3-oxo-nonanoyl-ACP | cytosol | 2.3.1.0 | 1256198_._3_._peg_._1937 and 1256198_._3_._peg_._2283 | -
isopentadecanoyl-Diacylglycerol kinase | ATP + 1,2-Diisopentadecanoyl-sn-glycerol <-> ADP + 1,2-diisopentadecanoyl-sn-glycerol 3-phosphate | cytosol | 2.7.1.107 | 1256198_._3_._peg_._1383 | -
isopentadecanoyl-phosphatidate cytidylyltransferase | CTP + 1,2-diisopentadecanoyl-sn-glycerol 3-phosphate <-> PPi + H+ + CDP-1,2-diisopentadecanoylglycerol | cytosol | 2.7.7.41 | 1256198_._3_._peg_._1686 | -
Biuret amidohydrolase | H2O + H+ + Biuret <-> CO2 + NH3 + Urea | cytosol | 3.5.1.84 | 1256198_._3_._peg_._1226 | -
D-ribose aldose-ketose-isomerase | D-Ribose <-> D-Ribulose | cytosol | 5.3.1.20 | 1256198_._3_._peg_._332 | -
diacylglycerol kinase (n-C18:1) | ATP + 1,2-Diacyl-sn-glycerol dioctadec-11-enoyl <-> ADP + 1,2-dioctadec-11-enoyl-sn-glycerol 3-phosphate | cytosol | 2.7.1.107 | 1256198_._3_._peg_._1383 | -
CDP-diacylglycerol synthetase (n-C18:1) | CTP + 1,2-dioctadec-11-enoyl-sn-glycerol 3-phosphate <-> PPi + H+ + CDP-1,2-dioctadec-11-enoylglycerol | cytosol | 2.7.7.41 | 1256198_._3_._peg_._1686 | -
diacylglycerol kinase (n-C16:0) | ATP + 1,2-Diacyl-sn-glycerol dihexadecanoyl <-> ADP + 1,2-dihexadecanoyl-sn-glycerol 3-phosphate | cytosol | 2.7.1.107 | 1256198_._3_._peg_._1383 | -
CDP-diacylglycerol synthetase (n-C16:0) | CTP + 1,2-dihexadecanoyl-sn-glycerol 3-phosphate <-> PPi + H+ + CDP-1,2-dihexadecanoylglycerol | cytosol | 2.7.7.41 | 1256198_._3_._peg_._1686 | -
isopentadecanoyl-lipoteichoic acid synthesis (n=24), unlinked, D-alanine substituted | 24 ATP + 24 D-Alanine + Isopentadecanoyllipoteichoic acid (n=24), linked, unsubstituted -> 24 PPi + 24 AMP + 48 H+ + Isopentadecanoyllipoteichoic acid (n=24), linked, D-alanine substituted | cytosol | - | 1256198_._3_._peg_._472 | -
Undecaprenyl-diphospho-N-acetylmuramoyl-(N-acetylglucosamine)- | ATP + NH3 + Undecaprenyl-diphospho-N-acetylmuramoyl-(N-acetylglucosamine)-L-alanyl-D-glutamyl-L-lysyl-D-alanyl-D-alanine -> ADP + Phosphate + H+ + Undecaprenyl-diphospho-N-acetylmuramoyl-(N-acetylglucosamine)-L-alanyl-D-glutaminyl-L-lysyl-D-alanyl-D-alanine | cytosol | 6.3.1.2 | 1256198_._3_._peg_._1584 | -
guanylate kinase (GMP:dATP) | H+ + dATP + GMP <-> GDP + dADP | cytosol | - | 1256198_._3_._peg_._2753 | -
rxn03282 | NAD + 5beta-Cholestane-3alpha,7alpha,26-triol <-> NADH + H+ + 3alpha,7alpha-Dihydroxy-5beta-cholestan-26-al | cytosol | 1.1.1.1 | 1256198_._3_._peg_._1156 or 1256198_._3_._peg_._156 | -
Isomaltose 6-alpha-D-glucanohydrolase | H2O + Brachiose -> 2 D-Glucose | cytosol | 3.2.1.10 | 1256198_._3_._peg_._2219 | -
RNA transcription | -> RNA transcription | cytosol | - | 1256198_._3_._peg_._1120 and 1256198_._3_._peg_._1121 and 1256198_._3_._peg_._1774 and 1256198_._3_._peg_._1892 and 1256198_._3_._peg_._2065 and 1256198_._3_._peg_._2103 and 1256198_._3_._peg_._2206 and 1256198_._3_._peg_._2207 and 1256198_._3_._peg_._674 | -
N-Methylhexanamide amidohydrolase | H2O + N-Methylhexanamide <-> Methanamine + Hexanoate | cytosol | 3.5.1.39 | 1256198_._3_._peg_._1017 | -
ATP:[protein]-L-tyrosine O-phosphotransferase (receptor-type) | ATP + Protein tyrosine <-> ADP + Protein tyrosine phosphate | cytosol | 2.7.10.1, 2.7.10.2, 2.7.12.1 | 1256198_._3_._peg_._2268 | -
alpha-D-Hexose 1-phosphate 1,6-phosphomutase | alpha-D-Hexose 1-phosphate <-> alpha-D-Hexose 6-phosphate | cytosol | 5.4.2.2 | 1256198_._3_._peg_._2617 or 1256198_._3_._peg_._2618 | -
Acetyl-CoA:maltose O-acetyltransferase | Acetyl-CoA + Maltose -> CoA + Acetyl-maltose | cytosol | 2.3.1.79 | 1256198_._3_._peg_._2553 | -
isotetradecanoyl-lipoteichoic acid synthesis (n=24), unlinked, D-alanine substituted | 24 ATP + 24 D-Alanine + Isotetradecanoyllipoteichoic acid (n=24), linked, unsubstituted -> 24 PPi + 24 AMP + 48 H+ + Isotetradecanoyllipoteichoic acid (n=24), linked, D-alanine substituted | cytosol | - | 1256198_._3_._peg_._472 | -
aminopeptidase | H2O + Ala-Leu -> L-Alanine + L-Leucine | cytosol | 3.4.13.18 | 1256198_._3_._peg_._2312 or 1256198_._3_._peg_._2481 | -
Secondary_alcohol:NAD+ oxidoreductase | NAD + Secondary alcohol <-> NADH + H+ + Ketone | cytosol | 1.1.1.1 | 1256198_._3_._peg_._1156 or 1256198_._3_._peg_._156 | -
myristoyl-lipoteichoic acid synthesis (n=24), linked, glucose substituted | 24 UDP-glucose + Myristoyllipoteichoic acid (n=24), linked, unsubstituted <-> 24 UDP + Myristoyllipoteichoic acid (n=24), linked, glucose substituted | cytosol | 2.4.1.52 | 1256198_._3_._peg_._1029 | -
Protein biosynthesis | -> Protein biosynthesis | cytosol | - | (1256198_._3_._peg_._2395 or 1256198_._3_._peg_._2672) and 1256198_._3_._peg_._1062 and 1256198_._3_._peg_._1125 and 1256198_._3_._peg_._1126 and 1256198_._3_._peg_._1254 and 1256198_._3_._peg_._1372 and 1256198_._3_._peg_._1378 and 1256198_._3_._peg_._1516 and 1256198_._3_._peg_._1517 and 1256198_._3_._peg_._1531 and 1256198_._3_._peg_._1791 and 1256198_._3_._peg_._1891 and 1256198_._3_._peg_._1895 and 1256198_._3_._peg_._1910 and 1256198_._3_._peg_._1989 and 1256198_._3_._peg_._2044 and 1256198_._3_._peg_._2056 and 1256198_._3_._peg_._2177 and 1256198_._3_._peg_._221 and 1256198_._3_._peg_._2211 and 1256198_._3_._peg_._2353 and 1256198_._3_._peg_._2356 and 1256198_._3_._peg_._2472 and 1256198_._3_._peg_._2473 and 1256198_._3_._peg_._2478 and 1256198_._3_._peg_._2480 and 1256198_._3_._peg_._2489 and 1256198_._3_._peg_._2501 and 1256198_._3_._peg_._2511 and 1256198_._3_._peg_._2615 and 1256198_._3_._peg_._2623 and 1256198_._3_._peg_._271 and 1256198_._3_._peg_._272 and 1256198_._3_._peg_._303 and 1256198_._3_._peg_._373 and 1256198_._3_._peg_._411 and 1256198_._3_._peg_._415 and 1256198_._3_._peg_._486 and 1256198_._3_._peg_._6 and 1256198_._3_._peg_._605 and 1256198_._3_._peg_._606 and 1256198_._3_._peg_._649 and 1256198_._3_._peg_._650 and 1256198_._3_._peg_._651 and 1256198_._3_._peg_._652 and 1256198_._3_._peg_._653 and 1256198_._3_._peg_._654 and 1256198_._3_._peg_._655 and 1256198_._3_._peg_._656 and 1256198_._3_._peg_._657 and 1256198_._3_._peg_._658 and 1256198_._3_._peg_._659 and 1256198_._3_._peg_._660 and 1256198_._3_._peg_._661 and 1256198_._3_._peg_._662 and 1256198_._3_._peg_._663 and 1256198_._3_._peg_._664 and 1256198_._3_._peg_._665 and 1256198_._3_._peg_._666 and 1256198_._3_._peg_._667 and 1256198_._3_._peg_._668 and 1256198_._3_._peg_._672 and 1256198_._3_._peg_._673 and 1256198_._3_._peg_._675 and 1256198_._3_._peg_._700 and 1256198_._3_._peg_._784 and 1256198_._3_._peg_._785 and 1256198_._3_._peg_._820 and 1256198_._3_._peg_._836 and 1256198_._3_._peg_._912 and 1256198_._3_._peg_._942 and 1256198_._3_._peg_._944 and 1256198_._3_._peg_._993 | -
D-Mannitol-1-phosphate:NAD+ 5-oxidoreductase | NAD + D-mannitol-1-phosphate <-> NADH + H+ + D-fructose-6-phosphate | cytosol | 1.1.1.17 | (1256198_._3_._peg_._2316 or 1256198_._3_._peg_._639) or (1256198_._3_._peg_._2316 or 1256198_._3_._peg_._639) | -
ITP:D-fructose-6-phosphate 1-phosphotransferase | ITP + D-fructose-6-phosphate <-> H+ + IDP + D-fructose-1,6-bisphosphate | cytosol | 2.7.1.11 | 1256198_._3_._peg_._2148 | -
UTP:D-fructose-6-phosphate 1-phosphotransferase | UTP + D-fructose-6-phosphate <-> UDP + H+ + D-fructose-1,6-bisphosphate | cytosol | 2.7.1.11 | 1256198_._3_._peg_._2148 | -
ADP:D-fructose-6-phosphate 1-phosphotransferase | ADP + D-fructose-6-phosphate <-> AMP + 2 H+ + D-fructose-1,6-bisphosphate | cytosol | 2.7.1.146 | 1256198_._3_._peg_._2443 | -
CTP:D-fructose-6-phosphate 1-phosphotransferase | CTP + D-fructose-6-phosphate <-> H+ + CDP + D-fructose-1,6-bisphosphate | cytosol | 2.7.1.11 | 1256198_._3_._peg_._2148 | -
D-mannose-6-phosphate aldose-ketose-isomerase | D-mannose-6-phosphate <-> D-fructose-6-phosphate | cytosol | 5.3.1.8 | 1256198_._3_._peg_._1257 | -
D-glucose-6-phosphate aldose-ketose-isomerase | D-glucose-6-phosphate <-> D-fructose-6-phosphate | cytosol | 5.3.1.9 | 1256198_._3_._peg_._1101 | -
12-methyl-tridecanoyl-ACP:malonyl-[acyl-carrier-protein] C-acyltransferase (decarboxylating) | Malonyl-acyl-carrierprotein- + 12-methyl-tridecanoyl-ACP -> CO2 + ACP + 14-methyl-3-oxo-pentadecanoyl-ACP | cytosol | 2.3.1.0 | 1256198_._3_._peg_._1937 and 1256198_._3_._peg_._2283 | -
isohexadecanoyl-Diacylglycerol kinase | ATP + 1,2-Diisohexadecanoyl-sn-glycerol <-> ADP + 1,2-diisohexadecanoyl-sn-glycerol 3-phosphate | cytosol | 2.7.1.107 | 1256198_._3_._peg_._1383 | -
isohexadecanoyl-phosphatidate cytidylyltransferase | CTP + 1,2-diisohexadecanoyl-sn-glycerol 3-phosphate <-> PPi + H+ + CDP-1,2-diisohexadecanoylglycerol | cytosol | 2.7.7.41 | 1256198_._3_._peg_._1686 | -
palmitoyl-lipoteichoic acid synthesis (n=24), unlinked, D-alanine substituted | 24 ATP + 24 D-Alanine + Palmitoyllipoteichoic acid (n=24), linked, unsubstituted -> 24 PPi + 24 AMP + 48 H+ + Palmitoyllipoteichoic acid (n=24), linked, D-alanine substituted | cytosol | - | 1256198_._3_._peg_._472 | -
isohexadecanoyl-lipoteichoic acid synthesis (n=24), unlinked, D-alanine substituted | 24 ATP + 24 D-Alanine + Isohexadecanoyllipoteichoic acid (n=24), linked, unsubstituted -> 24 PPi + 24 AMP + 48 H+ + Isohexadecanoyllipoteichoic acid (n=24), linked, D-alanine substituted | cytosol | - | 1256198_._3_._peg_._472 | -
Maltodextrin glucosidase (dextrin) | 5 H2O + Dextrin -> 6 D-Glucose | cytosol | - | 1256198_._3_._peg_._2219 | -
anteisopentadecanoyl-lipoteichoic acid synthesis (n=24), linked, glucose substituted | 24 UDP-glucose + Anteisopentadecanoyllipoteichoic acid (n=24), linked, unsubstituted <-> 24 UDP + Anteisopentadecanoyllipoteichoic acid (n=24), linked, glucose substituted | cytosol | 2.4.1.52 | 1256198_._3_._peg_._1029 | -
UDPglucosamine 4-epimerase | UDP-glucosamine <-> UDP-galactosamine | cytosol | 5.1.3.16 | 1256198_._3_._peg_._1637 or 1256198_._3_._peg_._204 | -
Arbutin 6-phosphate glucohydrolase | H2O + Arbutin-6P <-> D-glucose-6-phosphate + Quinol | cytosol | 3.2.1.86 | 1256198_._3_._peg_._1779 or 1256198_._3_._peg_._2496 | -
6-phospho-beta-glucosidase | H2O + Salicin-6P -> D-glucose-6-phosphate + Saligenin | cytosol | - | 1256198_._3_._peg_._1779 or 1256198_._3_._peg_._2496 | -
ATP:erythritol 4-phosphotransferase | ATP + Phycite <-> ADP + D-Erythritol 4-phosphate | cytosol | 2.7.1.27 | 1256198_._3_._peg_._213 | -
3-Oxooctodecanoyl-ACP:malonyl-[acyl-carrier-protein] C-acyltransferase (decarboxylating) | hexadecanoyl-acp + Malonyl-acyl-carrierprotein- -> CO2 + ACP + 3-Oxooctodecanoyl-ACP | cytosol | 2.3.1.0 | 1256198_._3_._peg_._1937 and 1256198_._3_._peg_._2283 | -
rxn04132 | H2O + 5-Hydroxyisourate -> CO2 + H+ + (R)-Allantoin | cytosol | - | - | -
L-Lactate dehydrogenase (menaquinone) | L-Lactate + Menaquinone 8 -> Pyruvate + Menaquinol 8 | cytosol | 1.1.2.3 | 1256198_._3_._peg_._1710 or 1256198_._3_._peg_._228 or 1256198_._3_._peg_._369 or 1256198_._3_._peg_._461 | -
ATP:viomycin O-phosphotransferase | ATP + Viomycin <-> ADP + H+ + O-Phosphoviomycin | cytosol | 2.7.1.103 | 1256198_._3_._peg_._1383 | -
anteisopentadecanoyl-Diacylglycerol kinase | ATP + 1,2-Dianteisopentadecanoyl-sn-glycerol <-> ADP + 1,2-dianteisopentadecanoyl-sn-glycerol 3-phosphate | cytosol | 2.7.1.107 | 1256198_._3_._peg_._1383 | -
anteisopentadecanoyl-phosphatidate cytidylyltransferase | CTP + 1,2-dianteisopentadecanoyl-sn-glycerol 3-phosphate <-> PPi + H+ + CDP-1,2-dianteisopentadecanoylglycerol | cytosol | 2.7.7.41 | 1256198_._3_._peg_._1686 | -
anteisopentadecanoyl-lipoteichoic acid synthesis (n=24), unlinked, D-alanine substituted | 24 ATP + 24 D-Alanine + Anteisopentadecanoyllipoteichoic acid (n=24), linked, unsubstituted -> 24 PPi + 24 AMP + 47 H+ + Anteisopentadecanoyllipoteichoic acid (n=24), linked, D-alanine substituted | cytosol | - | 1256198_._3_._peg_._472 | -
ATP:protein-L-histidine N(pi)-phosphotransferase | ATP + Protein histidine <-> ADP + H+ + Protein N-pros-phosphohistidine | cytosol | 2.7.13.1 | 1256198_._3_._peg_._2011 or 1256198_._3_._peg_._733 | -
isotetradecanoyl-lipoteichoic acid synthesis (n=24), linked, glucose substituted | 24 UDP-glucose + Isotetradecanoyllipoteichoic acid (n=24), linked, unsubstituted <-> 24 UDP + Isotetradecanoyllipoteichoic acid (n=24), linked, glucose substituted | cytosol | 2.4.1.52 | 1256198_._3_._peg_._1029 | -
rxn06750 | CMP-N-acetylneuraminate + GM2 <-> CMP + H+ + GD2 | cytosol | 2.4.99.8 | 1256198_._3_._peg_._1307 | -
PPTT | Isopentenyldiphosphate + pendp -> PPi + H+ + all-trans-Hexaprenyl diphosphate | cytosol | 2.5.1.-, 2.5.1.33 | (1256198_._3_._peg_._423 or 1256198_._3_._peg_._732) or 1256198_._3_._peg_._324 | -
trans-hexaprenyltranstransferase | Isopentenyldiphosphate + all-trans-Hexaprenyl diphosphate -> PPi + H+ + all-trans-Heptaprenyl diphosphate | cytosol | 2.5.1.-, 2.5.1.30 | (1256198_._3_._peg_._423 or 1256198_._3_._peg_._732) and 1256198_._3_._peg_._324 | -
rxn12008 | Isopentenyldiphosphate + all-trans-Heptaprenyl diphosphate -> PPi + H+ + Farnesylfarnesylgeraniol | cytosol | 2.5.1.- | - | -
[Protein]-L-serine epimerase | Protein serine <-> [Protein]-D-serine | cytosol | 5.1.1.16 | 1256198_._3_._peg_._470 | -
CMP-N-acetylneuraminate:alpha-N-acetylneuraminyl-2,3-beta-D-galactoside alpha-2,8-N-acetylneuraminyltransferase | CMP-N-acetylneuraminate + alpha-N-Acetylneuraminyl-2,3-beta-D-galactosyl-R <-> CMP + H+ + alpha-N-Acetylneuraminyl-2,8-alpha-N-acetylneuraminyl-2,3-beta-D- galactosyl-R | cytosol | 2.4.99.8 | 1256198_._3_._peg_._1307 | -
S-Methyl-3-phospho-1-thio-D-glycerate phosphohydrolase | H2O + S-Methyl-3-phospho-1-thio-D-glycerate <-> Phosphate + H+ + S-Methyl-1-thio-D-glycerate | cytosol | 3.1.3.14 | 1256198_._3_._peg_._974 | -
isohexadecanoyl-lipoteichoic acid synthesis (n=24), linked, glucose substituted | 24 UDP-glucose + Isohexadecanoyllipoteichoic acid (n=24), linked, unsubstituted <-> 24 UDP + Isohexadecanoyllipoteichoic acid (n=24), linked, glucose substituted | cytosol | 2.4.1.52 | 1256198_._3_._peg_._1029 | -
Lysolecithin 2,3-acylmutase | 3-Lysolecithin <-> 2-Lysolecithin | cytosol | 5.4.1.1 | 1256198_._3_._peg_._1503 or 1256198_._3_._peg_._2260 | -
Dihydrolipoamide:NAD+ oxidoreductase | NAD + Dihydrolipoamide <-> NADH + H+ + Lipoamide | cytosol | 1.8.1.4 | 1256198_._3_._peg_._2598 or 1256198_._3_._peg_._1711 | -
diacylglycerol kinase (n-C12:0) | ATP + 1,2-Diacyl-sn-glycerol didodecanoyl <-> ADP + 1,2-didodecanoyl-sn-glycerol 3-phosphate | cytosol | 2.7.1.107 | 1256198_._3_._peg_._1383 | -
CDP-diacylglycerol synthetase (n-C12:0) | CTP + 1,2-didodecanoyl-sn-glycerol 3-phosphate <-> PPi + H+ + CDP-1,2-didodecanoylglycerol | cytosol | 2.7.7.41 | 1256198_._3_._peg_._1686 | -
6-phospho-beta-D-glucosyl-(1->4)-D-glucose 6-phosphoglucohydrolase | H2O + cellobiose 6-phoshate -> D-Glucose + D-glucose-6-phosphate | cytosol | 3.2.1.86 | (1256198_._3_._peg_._1779 or 1256198_._3_._peg_._2496) or (1256198_._3_._peg_._1779 or 1256198_._3_._peg_._2496) | -
Undecaprenyl-diphospho-N-acetylmuramoyl-(N-acetylglucosamine)- | ATP + NH3 + Undecaprenyl-diphospho-N-acetylmuramoyl--N-acetylglucosamine-L-ala-D-glu-meso-2-6-diaminopimeloyl-D-ala-D-ala -> ADP + Phosphate + H+ + Undecaprenyl-diphospho-N-acetylmuramoyl-(N-acetylglucosamine)-L-alanyl-D-glutaminyl-meso-2,6-diaminopimeloyl-D-alanyl-D-alanine | cytosol | 6.3.1.2 | 1256198_._3_._peg_._1584 | -
adenylate kinase (Inorganic triphosphate) | AMP + Triphosphate <-> ADP + PPi | cytosol | - | 1256198_._3_._peg_._670 | -
rxn04133 | H2O + 5-Hydroxyisourate -> CO2 + H+ + Allantoin | cytosol | - | - | -
8-methyl-nonanoyl-ACP:malonyl-[acyl-carrier-protein] C-acyltransferase (decarboxylating) | Malonyl-acyl-carrierprotein- + 8-methyl-nonanoyl-ACP -> CO2 + ACP + 10-methyl-3-oxo-undecanoyl-ACP | cytosol | 2.3.1.0 | 1256198_._3_._peg_._1937 and 1256198_._3_._peg_._2283 | -
hydrogen peroxide reductase (thioredoxin) | H2O2 + trdrd -> 2 H2O + trdox | cytosol | 1.11.1.- | Thioredoxin or Thioredoxin | -
Cystathionine L-homocysteine-lyase (deaminating) | H2O + Cystathionine -> NH3 + Pyruvate + Homocysteine | cytosol | 4.4.1.8 | 1256198_._3_._peg_._1031 | -
isotetradecanoyl-Diacylglycerol kinase | ATP + 1,2-Diisotetradecanoyl-sn-glycerol <-> ADP + 1,2-diisotetradecanoyl-sn-glycerol 3-phosphate | cytosol | 2.7.1.107 | 1256198_._3_._peg_._1383 | -
isotetradecanoyl-phosphatidate cytidylyltransferase | CTP + 1,2-diisotetradecanoyl-sn-glycerol 3-phosphate <-> PPi + H+ + CDP-1,2-diisotetradecanoylglycerol | cytosol | 2.7.7.41 | 1256198_._3_._peg_._1686 | -
S-Alkyl-L-cysteine S-oxide alkyl-sulfenate-lyase | S-Alkyl-L-cysteine S-oxide <-> Dehydroalanine + Alkyl sulfenate | cytosol | 4.4.1.4 | 1256198_._3_._peg_._1031 | -
diacylglycerol kinase (n-C14:0) | ATP + 1,2-Diacyl-sn-glycerol ditetradecanoyl <-> ADP + 1,2-ditetradecanoyl-sn-glycerol 3-phosphate | cytosol | 2.7.1.107 | 1256198_._3_._peg_._1383 | -
CDP-diacylglycerol synthetase (n-C14:0) | CTP + 1,2-ditetradecanoyl-sn-glycerol 3-phosphate <-> PPi + H+ + CDP-1,2-ditetradecanoylglycerol | cytosol | 2.7.7.41 | 1256198_._3_._peg_._1686 | -
2-dehydropantoate formaldehyde-lyase (3-methyl-2-oxobutanoate-forming) | 2-Dehydropantoate <-> Formaldehyde + 3-Methyl-2-oxobutanoate | cytosol | 2.1.2.11, 4.1.2.12 | 1256198_._3_._peg_._916 | -
formaldehyde:NAD+ oxidoreductase (mycothiol-formylating) | NAD + Formaldehyde + Mycothiol <-> NADH + H+ + S-Formylmycothiol | cytosol | 1.2.1.-, 1.2.1.66 | 1256198_._3_._peg_._353 | -
10-methyl-undecanoyl-ACP:malonyl-[acyl-carrier-protein] C-acyltransferase (decarboxylating) | Malonyl-acyl-carrierprotein- + 10-methyl-undecanoyl-ACP -> CO2 + ACP + 12-methyl-3-oxo-tridecanoyl-ACP | cytosol | 2.3.1.0 | 1256198_._3_._peg_._1937 and 1256198_._3_._peg_._2283 | -
diacylglycerol kinase (n-C16:1) | ATP + 1,2-Diacyl-sn-glycerol dihexadec-9-enoyl <-> ADP + 1,2-dihexadec-9-enoyl-sn-glycerol 3-phosphate | cytosol | 2.7.1.107 | 1256198_._3_._peg_._1383 | -
CDP-diacylglycerol synthetase (n-C16:1) | CTP + 1,2-dihexadec-9-enoyl-sn-glycerol 3-phosphate <-> PPi + H+ + CDP-1,2-dihexadec-9-enoylglycerol | cytosol | 2.7.7.41 | 1256198_._3_._peg_._1686 | -
isoheptadecanoyl-UDP-glucosyltransferase (monoglucosyl) | UDP-glucose + 1,2-Diisoheptadecanoyl-sn-glycerol -> UDP + Monoglucosyl-1,2 diisoheptadecanoylglycerol | cytosol | - | - | -
isoheptadecanoyl-UDP-glucosyltransferase (diglucosyl) | UDP-glucose + Monoglucosyl-1,2 diisoheptadecanoylglycerol -> UDP + Diglucosyl-1,2 diisoheptadecanoylglycerol | cytosol | - | - | -
isoheptadecanoyl-lipoteichoic acid synthesis (n=24), linked, unsubstituted | 24 CDPglycerol + Diglucosyl-1,2 diisoheptadecanoylglycerol -> 24 CMP + 24 H+ + Isoheptadecanoyllipoteichoic acid (n=24), linked, unsubstituted | cytosol | 2.7.8.12 | - | -
isoheptadecanoyl-lipoteichoic acid synthesis (n=24), linked, glucose substituted | 24 UDP-glucose + Isoheptadecanoyllipoteichoic acid (n=24), linked, unsubstituted <-> 24 UDP + Isoheptadecanoyllipoteichoic acid (n=24), linked, glucose substituted | cytosol | 2.4.1.52 | 1256198_._3_._peg_._1029 | -
isoheptadecanoyl-lipoteichoic acid synthesis (n=24), unlinked, D-alanine substituted | 24 ATP + 24 D-Alanine + Isoheptadecanoyllipoteichoic acid (n=24), linked, unsubstituted -> 24 PPi + 24 AMP + 48 H+ + Isoheptadecanoyllipoteichoic acid (n=24), linked, D-alanine substituted | cytosol | - | 1256198_._3_._peg_._472 | -
isoheptadecanoyl-lipoteichoic acid synthesis (n=24), linked, N-acetylglucosamine substituted | 24 UDP-N-acetylglucosamine + Isoheptadecanoyllipoteichoic acid (n=24), linked, unsubstituted -> 24 UDP + Isoheptadecanoyllipoteichoic acid (n=24), linked, N-acetyl-D-glucosamine | cytosol | 2.7.8.- | - | -
TECA4S | H2O + 30 UDP-glucose + 30 UDP-N-acetyl-D-galactosamine -> 30 UDP + 30 H+ + 30 UMP + tcam | cytosol | - | - | -
CDP-glycerol:poly(glycerophosphate) glycerophosphotransferase | 45 CDPglycerol + N-Acetyl-beta-D-mannosaminyl-1,4-N-acetyl-D- glucosaminyldiphosphoundecaprenol -> 45 CMP + 45 H+ + Prenol-45n teichoic acid | cytosol | 2.7.8.12 | - | -
Poly(glycerol-phosphate) alpha-glucosyltransferase | 45 UDP-glucose + Prenol-45n teichoic acid <-> 45 UDP + Prenol-45n teichoic acid-glucose substituted | cytosol | 2.4.1.52 | 1256198_._3_._peg_._1029 | -
D-alanine-poly(phosphoribitol) ligase | 45 ATP + 45 D-Alanine + Prenol-45n teichoic acid -> 45 PPi + 45 AMP + 90 H+ + Prenol-45n teichoic acid-alanine substituted | cytosol | 6.1.1.13 | 1256198_._3_._peg_._472 and 1256198_._3_._peg_._474 and 1256198_._3_._peg_._475 | -
2-octaprenylphenol hydroxylase | O2 + 2 2-Octaprenylphenol -> 2 2-Octaprenyl-6-hydroxyphenol | cytosol | - | - | -
Lysophospholipase L2 (2-acylglycerophosphoethanolamine, n-C18:0) | H+ + Glycerophosphoethanolamine + ocdca -> H2O + 2-Acyl-sn-glycero-3-phosphoethanolamine (n-C18:0) | cytosol | 3.1.1.5 | - | -
Phospholipase A1 (phosphatidylethanolamine, n-C18:0) (periplasm) | H+ + ocdca + 2-Acyl-sn-glycero-3-phosphoethanolamine (n-C18:0) -> H2O + phosphatidylethanolamine dioctadecanoyl | cytosol | 3.1.1.32 | - | -
Lysophospholipase L2 (2-acylglycerophosphoglycerol, n-C18:0) | H+ + ocdca + Glycerophosphoglycerol -> H2O + 2-Acyl-sn-glycero-3-phosphoglycerol octadecanoyl | cytosol | 3.1.1.5 | - | -
Phospholipase A1 (phosphatidylglycerol, n-C18:0) (periplasm) | H+ + ocdca + 2-Acyl-sn-glycero-3-phosphoglycerol octadecanoyl -> H2O + Phosphatidylglycerol dioctadecanoyl | cytosol | 3.1.1.32 | - | -
stearoyl-cardiolipin synthase | 2 Phosphatidylglycerol dioctadecanoyl -> Glycerol + Stearoylcardiolipin (B. subtilis) | cytosol | - | - | -
stearoyl-UDP-glucosyltransferase (monoglucosyl) | UDP-glucose + 1,2-Diacyl-sn-glycerol dioctadecanoyl -> UDP + Monoglucosyl-1,2 distearoylglycerol | cytosol | - | - | -
stearoyl-UDP-glucosyltransferase (diglucosyl) | UDP-glucose + Monoglucosyl-1,2 distearoylglycerol -> UDP + Diglucosyl-1,2 distearoylglycerol | cytosol | - | - | -
stearoyl-lipoteichoic acid synthesis (n=24), linked, unsubstituted | 24 CDPglycerol + Diglucosyl-1,2 distearoylglycerol -> 24 CMP + 24 H+ + Stearoyllipoteichoic acid (n=24), linked, unsubstituted | cytosol | 2.7.8.12 | - | -
stearoyl-lipoteichoic acid synthesis (n=24), linked, glucose substituted | 24 UDP-glucose + Stearoyllipoteichoic acid (n=24), linked, unsubstituted <-> 24 UDP + Stearoyllipoteichoic acid (n=24), linked, glucose substituted | cytosol | 2.4.1.52 | 1256198_._3_._peg_._1029 | -
stearoyl-lipoteichoic acid synthesis (n=24), unlinked, D-alanine substituted | 24 ATP + 24 D-Alanine + Stearoyllipoteichoic acid (n=24), linked, unsubstituted -> 24 PPi + 24 AMP + 48 H+ + Stearoyllipoteichoic acid (n=24), linked, D-alanine substituted | cytosol | - | 1256198_._3_._peg_._472 | -
stearoyl-lipoteichoic acid synthesis (n=24), linked, N-acetylglucosamine substituted | 24 UDP-N-acetylglucosamine + Stearoyllipoteichoic acid (n=24), linked, unsubstituted -> 24 UDP + Stearoyllipoteichoic acid (n=24), linked, N-acetyl-D-glucosamine | cytosol | 2.7.8.- | - | -
Adenosine 3',5'-bisphosphate 3'-phosphohydrolase | H2O + Adenosine 3-5-bisphosphate -> Phosphate + AMP | cytosol | 3.1.3.7 | - | -
2-octaprenyl-6-methoxyphenol hydroxylase | O2 + 2-Octaprenyl-6-methoxyphenol -> H2O + 2-Octaprenyl-6-methoxy-1,4-benzoquinone | cytosol | - | - | -
anteisoheptadecanoyl-UDP-glucosyltransferase (monoglucosyl) | UDP-glucose + 1,2-Dianteisoheptadecanoyl-sn-glycerol -> UDP + Monoglucosyl-1,2 dianteisoheptadecanoylglycerol | cytosol | - | - | -
anteisoheptadecanoyl-UDP-glucosyltransferase (diglucosyl) | UDP-glucose + Monoglucosyl-1,2 dianteisoheptadecanoylglycerol -> UDP + Diglucosyl-1,2 dianteisoheptadecanoylglycerol | cytosol | - | - | -
anteisoheptadecanoyl-lipoteichoic acid synthesis (n=24), linked, unsubstituted | 24 CDPglycerol + Diglucosyl-1,2 dianteisoheptadecanoylglycerol -> 24 CMP + 24 H+ + Anteisoheptadecanoyllipoteichoic acid (n=24), linked, unsubstituted | cytosol | 2.7.8.12 | - | -
anteisoheptadecanoyl-lipoteichoic acid synthesis (n=24), linked, glucose substituted | 24 UDP-glucose + Anteisoheptadecanoyllipoteichoic acid (n=24), linked, unsubstituted <-> 24 UDP + Anteisoheptadecanoyllipoteichoic acid (n=24), linked, glucose substituted | cytosol | 2.4.1.52 | 1256198_._3_._peg_._1029 | -
anteisoheptadecanoyl-lipoteichoic acid synthesis (n=24), unlinked, D-alanine substituted | 24 ATP + 24 D-Alanine + Anteisoheptadecanoyllipoteichoic acid (n=24), linked, unsubstituted -> 24 PPi + 24 AMP + 48 H+ + Anteisoheptadecanoyllipoteichoic acid (n=24), linked, D-alanine substituted | cytosol | - | 1256198_._3_._peg_._472 | -
anteisoheptadecanoyl-lipoteichoic acid synthesis (n=24), linked, N-acetylglucosamine substituted | 24 UDP-N-acetylglucosamine + Anteisoheptadecanoyllipoteichoic acid (n=24), linked, unsubstituted -> 24 UDP + Anteisoheptadecanoyllipoteichoic acid (n=24), linked, N-acetyl-D-glucosamine | cytosol | 2.7.8.- | - | -
Methyltransferase | S-Adenosyl-L-methionine + Tetrahydropteroyltri-L-glutamate -> S-Adenosyl-homocysteine + H+ + 5-Methyltetrahydropteroyltri-L-glutamate | cytosol | 2.1.1.- | 1256198_._3_._peg_._756 | -
S-adenosylmethione:2-demthylmenaquinone methyltransferase (menaquinone 7) | S-Adenosyl-homocysteine + H+ + Menaquinone 7 -> S-Adenosyl-L-methionine + 2dmmq7 | cytosol | - | - | -
1,4-dihydroxy-2-naphthoate octaprenyltransferase | NADH + CO2 + PPi + H+ + 2dmmq7 -> NAD + 1-4-Dihydroxy-2-naphthoate + all-trans-Heptaprenyl diphosphate | cytosol | - | - | -
biotin-carboxyl-carrier-protein:carbon-dioxide ligase (ADP-forming) | ATP + H2CO3 + Holo-[carboxylase] <-> ADP + Phosphate + H+ + Carboxybiotin-carboxyl-carrier protein | cytosol | 6.3.4.14 | 1256198_._3_._peg_._1938 and 1256198_._3_._peg_._1940 | -
Acetyl-CoA:carbon-dioxide ligase (ADP-forming) | Acetyl-CoA + Carboxybiotin-carboxyl-carrier protein -> Malonyl-CoA + Holo-[carboxylase] | cytosol | 6.4.1.2 | 1256198_._3_._peg_._1941 and 1256198_._3_._peg_._2575 | -
glycogen synthase (ADPGlc) | ADPglucose + glycogen(n-1) <-> ADP + Glycogen | cytosol | 2.4.1.21 | 1256198_._3_._peg_._881 | -
1,4-alpha-glucan-branching enzyme | Phosphate + Glycogen <-> Glucose-1-phosphate + glycogen(n-1) | cytosol | - | 1256198_._3_._peg_._882 | -